AGORA2 Streptococcus sanguinis SK678: O-glycan degradation
Organism: Streptococcus sanguinis SK678
5 reactions and 3 genes.

- CMP-N-acetyl-beta-neuraminate(2-) + ganglioside GM1 <=> CMP + GD1b + H+ in the cytosol. GD1b synthase, encoded by HMPREF9392_RS07020 or HMPREF9392_RS07785.
- N-Acetyl-D-galactosaminyl-1,4-beta-N-acetylneuraminyl-2,3-alpha-D- galactosyl-1,4-beta-D-glucosylceramide + CMP-N-acetyl-beta-neuraminate(2-) <=> CMP + GD2 + H+ in the cytosol. GD2 synthase, encoded by HMPREF9392_RS07020 or HMPREF9392_RS07785.
- CMP-N-acetyl-beta-neuraminate(2-) + GT1a <=> CMP + GQ1 + H+ in the cytosol. GQ1 synthase, encoded by HMPREF9392_RS07785 or HMPREF9392_RS07020.
- CMP-N-acetyl-beta-neuraminate(2-) + N-acetylneuraminosyl-D-galactosyl-N-acetyl-D-galactosaminyl-(N-acetylneuraminosyl)-D-galactosyl-D-glucosylceramide dianion <=> CMP + GT1b + H+ in the cytosol. GT1b synthase, encoded by HMPREF9392_RS07785 or HMPREF9392_RS07020.
- GT1b + H2O => N-acetylneuraminate + GD1b in the cytosol. Sialidase, Cytosol (Neu2), encoded by HMPREF9392_RS01040. MetaNetX MNXR85310.

Genes: HMPREF9392_RS07020, HMPREF9392_RS07785, HMPREF9392_RS01040